Lysine degradation in an organism or community that the file does not name
Subsystem of SRR9220513.asm1 (Gibbons-Lab/2021_microbiome_course_data), a genome-scale metabolic model of an organism or community that the file does not name. It holds 3 reactions.
The model file names no subsystems; reactions are grouped by the subsystem or pathway that their identifiers have in BiGG, VMH, KEGG or MetaCyc, so a group may be only a fragment of its pathway.

1. ALDH_1
   H2O + (S)-Methylmalonate semialdehyde + Nicotinamide adenine dinucleotide ⇌ 2 H+ + Methylmalonate + Nicotinamide adenine dinucleotide - reduced  (cytosol)

2. BUTCT2
   Acetoacetate + Butanoyl-CoA → Acetoacetyl-CoA + Butyrate (n-C4:0)  (cytosol)

3. GCDH
   Glutaryl-CoA mitochondria ⇌ Crotonoyl-CoA + CO2 + H+  (cytosol)